Phenylalanine metabolism in Escherichia coli O104 H4 str C236 11
Subsystem of AGORA2 Escherichia coli O104 H4 str C236 11, a genome-scale metabolic model of Escherichia coli O104 H4 str C236 11, version 2.01. It holds 33 reactions and 41 genes.

1. 3-hydroxycinnamate hydroxylase, EC 1.14.13.-
   3-hydroxycinnamic acid + H+ + NADH + O2 -> 2,3-dihydroxicinnamic acid + H2O + NAD+  (cytosol)
   Genes: EUBG_RS21920
   MetaNetX MNXR156

2. 2,3-dihydroxycinnamate 1,2-dioxygenase, EC 1.13.11.16
   2,3-dihydroxicinnamic acid + O2 -> H+ + 2-hydroxy-6-ketononatrienedioate  (cytosol)
   Genes: EUBG_RS21915
   MetaNetX MNXR1547

3. 2-hydroxy-6-ketononotrienedioate hydrolase, EC 3.7.1.14
   H2O + 2-hydroxy-6-ketononatrienedioate -> Fumarate + H+ + 2-Oxopent-4-enoate  (cytosol)
   Genes: EUBG_RS21910
   MetaNetX MNXR79300

4. 2-oxopent-4-enoate hydratase, EC 4.2.1.80
   H2O + 2-Oxopent-4-enoate -> 4-Hydroxy-2-oxopentanoate  (cytosol)
   Genes: WP_000160720.1 or EUBG_RS21905
   MetaNetX MNXR69594

5. 4-hydroxy-2-oxopentanoate aldolase, EC 4.1.3.39
   4-Hydroxy-2-oxopentanoate -> Acetaldehyde + Pyruvate  (cytosol)
   Genes: (EUBG_RS21895 or WP_001013499.1) or (EUBG_RS21895 or WP_001013499.1)
   MetaNetX MNXR2997

6. 3-(3-hydroxy-phenyl)propionate hydroxylase, EC 1.14.13.-
   3-(3-hydroxy-phenyl)propionate + H+ + NADH + O2 -> 3-(2,3-Dihydroxyphenyl)propanoate + H2O + NAD+  (cytosol)
   Genes: EUBG_RS21920
   MetaNetX MNXR162

7. 2,3-dihydroxypheylpropionate 1,2-dioxygenase, EC 1.13.11.16
   3-(2,3-Dihydroxyphenyl)propanoate + O2 -> H+ + 2-Hydroxy-6-oxonona-2,4-diene-1,9-dioate  (cytosol)
   Genes: EUBG_RS21915
   MetaNetX MNXR75896

8. 2-hydroxy-6-ketonona-2,4-dienedioic acid hydrolase, EC 3.7.1.-
   H2O + 2-Hydroxy-6-oxonona-2,4-diene-1,9-dioate -> H+ + 2-Oxopent-4-enoate + Succinate  (cytosol)
   Genes: EUBG_RS21910
   MetaNetX MNXR71753

9. Cinnamate dioxygenase, EC 1.14.12.19, 1.14.12.-
   trans-Cinnamate + H+ + NADH + O2 -> cis-3-(3-carboxyethenyl)-3,5-cyclohexadiene-1,2-diol + NAD+  (cytosol)
   Genes: EUBG_RS09400 or EUBG_RS09395
   MetaNetX MNXR1169

10. 2,3-dihydroxycinnamate dehydrogenase, EC 1.3.1.87
   cis-3-(3-carboxyethenyl)-3,5-cyclohexadiene-1,2-diol + NAD+ -> 2,3-dihydroxicinnamic acid + H+ + NADH  (cytosol)
   Genes: EUBG_RS09385
   MetaNetX MNXR1546

11. 3-deoxy-D-arabino-heptulosonate 7-phosphate synthetase, EC 4.1.2.15
   D-Erythrose 4-phosphate + H2O + Phosphoenolpyruvate -> 2-Dehydro-3-deoxy-D-arabino-heptonate 7-phosphate + phosphate  (cytosol)
   Genes: unknown genes and (EUBG_RS20115 or EUBG_RS14200 or EUBG_RS09095)
   MetaNetX MNXR1486

12. 3-dehydroquinate synthase, EC 4.2.3.4
   2-Dehydro-3-deoxy-D-arabino-heptonate 7-phosphate -> 3-Dehydroquinate + phosphate  (cytosol)
   Genes: EUBG_RS04945 or WP_000439846.1
   MetaNetX MNXR1594

13. 3-dehydroquinate dehydratase, irreversible, EC 4.2.1.10
   3-Dehydroquinate -> 3-Dehydroshikimate + H2O  (cytosol)
   Genes: EUBG_RS14255
   MetaNetX MNXR55233

14. shikimate dehydrogenase, EC 1.1.1.25
   3-Dehydroshikimate + H+ + NADPH <-> NADP+ + Shikimate  (cytosol)
   Genes: EUBG_RS05415 or EUBG_RS14260 or WP_000727834.1 or WP_000451211.1 or WP_000383460.1
   MetaNetX MNXR55917

15. shikimate:NAD+ 3-oxidoreductase
   NAD+ + Shikimate <-> 3-Dehydroshikimate + H+ + NADH  (cytosol)
   Genes: WP_000383460.1

16. shikimate kinase, EC 2.7.1.71
   ATP + Shikimate -> ADP + H+ + Shikimate 5-phosphate  (cytosol)
   Genes: 1048256.3.4302_1.peg
   MetaNetX MNXR4842

17. 3-phosphoshikimate 1-carboxyvinyltransferase, EC 2.5.1.19
   Phosphoenolpyruvate + Shikimate 5-phosphate <-> 5-O-(1-Carboxyvinyl)-3-phosphoshikimate + phosphate  (cytosol)
   Genes: 1048256.3.1299_6.peg
   MetaNetX MNXR4464

18. chorismate synthase, EC 4.2.3.5
   5-O-(1-Carboxyvinyl)-3-phosphoshikimate -> chorismate + phosphate  (cytosol)
   Genes: 1048256.3.3136_9.peg
   MetaNetX MNXR1160

19. chorismate mutase, EC 5.4.99.5
   chorismate -> Prephenate  (cytosol)
   Genes: 1048256.3.3420_10_13.peg or 1048256.3.3421_10_23.peg or 1048256.3.817_10.peg
   MetaNetX MNXR1159

20. L-arogenate aminotransferase
   L-Arogenate + 2-Oxoglutarate <-> L-glutamate + Prephenate  (cytosol)
   Genes: WP_001297164.1 or EUBG_RS06405

21. Phenylalanine Transaminase, EC 2.6.1.1, 2.6.1.42, 2.6.1.5, 2.6.1.57, 2.6.1.58, 2.6.1.9
   2-Oxoglutarate + L-phenylalanine <-> L-glutamate + keto-phenylpyruvate  (cytosol)
   Genes: 1048256.3.1321_21.peg or 1048256.3.2040_21.peg or 1048256.3.268_21.peg or 1048256.3.2840_20.peg or 1048256.3.5085_16.peg
   Rhea 25155; KEGG R00694; MetaNetX MNXR102631

22. L-arogenate:2-oxoglutarate aminotransferase, EC 2.6.1.57
   L-Arogenate + Oxaloacetate <-> L-aspartate + Prephenate  (cytosol)
   Genes: 1048256.3.1321_21.peg or 1048256.3.2040_21.peg or 1048256.3.268_21.peg or 1048256.3.2840_20.peg or 1048256.3.5085_16.peg
   MetaNetX MNXR8691

23. prephenate dehydratase, EC 4.2.1.51
   H+ + Prephenate -> CO2 + H2O + keto-phenylpyruvate  (cytosol)
   Genes: 1048256.3.3420_10_13.peg
   MetaNetX MNXR4404

24. L-quinate:NADP+ 3-oxidoreductase
   NADP+ + Quinate <-> 3-Dehydroquinate + H+ + NADPH  (cytosol)
   Genes: WP_000383460.1

25. Quinate:NAD+ 5-oxidoreductase
   NAD+ + Quinate <-> 3-Dehydroquinate + H+ + NADH  (cytosol)
   Genes: WP_000383460.1

26. Melilotate 3-monooxygenase, EC 1.14.13.4
   H+ + Melilotate + NADH + O2 -> 3-(2,3-Dihydroxyphenyl)propanoate + H2O + NAD+  (cytosol)
   Genes: EUBG_RS21920
   MetaNetX MNXR7422

27. L-Phenylalanine Carboxy-Lyase, EC 4.1.1.28, 4.1.1.53
   H+ + L-phenylalanine -> CO2 + 2-phenylethanamine  (cytosol)
   Genes: EUBG_RS01685 or WP_001005579.1
   Rhea 19720; KEGG R00699; MetaNetX MNXR102650

28. Phenylpropanoate Dioxygenase, EC 1.14.12.19
   H+ + NADH + O2 + Phenylpropanoate -> cis-3-(3-carboxyethyl)-3,5-cyclohexadiene-1,2-diol + NAD+  (cytosol)
   Genes: EUBG_RS09400 or EUBG_RS09395 or (EUBG_RS09380 and EUBG_RS09390)
   MetaNetX MNXR4410

29. 2,3-dihydroxyphenylpropionate dehydrogenase, EC 1.3.1.87
   cis-3-(3-carboxyethyl)-3,5-cyclohexadiene-1,2-diol + NAD+ -> 3-(2,3-Dihydroxyphenyl)propanoate + H+ + NADH  (cytosol)
   Genes: EUBG_RS09385
   MetaNetX MNXR1582

30. Phenylacetaldehyde:NAD+ Oxidoreductase Phenylalanine Metabolism Styrene Degradation, EC 1.2.1.5
   H2O + NAD+ + phenylacetaldehyde -> 2 H+ + NADH + phenylacetate  (cytosol)
   Genes: EUBG_RS15980 or WP_000138619.1
   MetaNetX MNXR652

31. Phenylacetate Coenzyme A Ligase, EC 6.2.1.30
   ATP + CoA + phenylacetate -> AMP + phenylacetyl-CoA(4-) + Diphosphate  (cytosol)
   Genes: EUBG_RS15915
   Rhea 20959; KEGG R02539; MetaNetX MNXR102315

32. predicted multicomponent oxygenase/reductase subunit for phenylacetic acid degradation, EC 1.14.13.149
   H2O + O2 + phenylacetyl-CoA(4-) -> cis-dihydrodiol derivative of phenylacetyl-CoA  (cytosol)

33. Beta-ketoadipyl-CoA thiolase, EC 2.3.1.16
   CoA + cis-dihydrodiol derivative of phenylacetyl-CoA + H2O -> Acetyl-CoA + 3-hydroxyadipyl-CoA  (cytosol)